One subsystem of 292.416 (emmamglass/ProbioticsAndWomensHealth), a genome-scale metabolic model of Burkholderia cepacia: 14 reactions and 21 genes.
The model file names no subsystems; reactions are grouped by the subsystem or pathway that their identifiers have in BiGG, VMH, KEGG or MetaCyc, so a group may be only a fragment of its pathway.
Gene identifiers with a prefix, such as bcep:APZ15_14260, appear to be sequence matches in KEGG and can belong to other species.

1. 10-Formyltetrahydrofolate:L-methionyl-tRNA N-formyltransferase, EC 2.1.2.9
   L-Methionyl-tRNA + 10-Formyltetrahydrofolate <=> N-Formylmethionyl-tRNA + H+ + Tetrahydrofolate  (cytosol)
   Genes: bcep:APZ15_14260 or tmr:Tmar_0918 or bcep:APZ15_03550 or thep:DYI95_004580 or chg:AXF12_06440

2. 5,6,7,8-Tetrahydrofolate:Nadp+ Oxidoreductase, EC 1.5.1.3
   Folate + 2 NADPH + 2 H+ <=> 2 NADP + Tetrahydrofolate  (cytosol)
   Genes: bcep:APZ15_09115 or this:HZT40_08735 or nml:Namu_2811

3. 5,6,7,8-tetrahydrofolate:NADP+ oxidoreductase, EC 1.5.1.3
   NADP + Tetrahydrofolate <=> NADPH + H+ + Dihydrofolate  (cytosol)
   Genes: bcep:APZ15_09115 or this:HZT40_08735 or nml:Namu_2811

4. Dihydrofolate:NAD+ oxidoreductase, EC 1.5.1.3
   Dihydrofolate + NAD <=> NADH + H+ + Folate  (cytosol)
   Genes: bcep:APZ15_09115 or this:HZT40_08735 or nml:Namu_2811

5. 5,6,7,8-Tetrahydrofolate:NAD+ oxidoreductase, EC 1.5.1.3
   2 NAD + Tetrahydrofolate <=> 2 NADH + 2 H+ + Folate  (cytosol)
   Genes: bcep:APZ15_09115 or this:HZT40_08735 or nml:Namu_2811

6. Dihydrofolate:NADP+ oxidoreductase, EC 1.5.1.3
   NADP + Dihydrofolate <=> NADPH + H+ + Folate  (cytosol)
   Genes: bcep:APZ15_09115 or this:HZT40_08735 or nml:Namu_2811

7. 5,6,7,8-Tetrahydrofolate:NAD+ oxidoreductase, EC 1.5.1.3
   NADH + H+ + Dihydrofolate <=> NAD + Tetrahydrofolate  (cytosol)
   Genes: bcep:APZ15_09115 or this:HZT40_08735 or nml:Namu_2811

8. N2-Formyl-N1-(5-phospho-D-ribosyl)glycinamide formyltransferase, EC 2.1.2.2
   N-Formyl-GAR + 2 H+ + Tetrahydrofolate <=> 5-10-Methenyltetrahydrofolate + GAR + H2O  (cytosol)
   Genes: sclo:SCLO_1018390 or bcep:APZ15_16950 or bcep:APZ15_00465 or edu:LIU_07020

9. Methenyltetrahydrofolate Cyclohydrolase, EC 3.5.4.9
   H+ + 10-Formyltetrahydrofolate <=> H2O + 5-10-Methenyltetrahydrofolate  (cytosol)
   Genes: bcep:APZ15_15945

10. Methylenetetrahydrofolate Dehydrogenase (Nadp+), EC 1.5.1.5
   NADPH + 5-10-Methenyltetrahydrofolate <=> NADP + 5-10-Methylenetetrahydrofolate  (cytosol)
   Genes: bcep:APZ15_15945

11. 5-Methyltetrahydrofolate:Nad+ Oxidoreductase, EC 1.5.1.20
   NADH + H+ + 5-10-Methylenetetrahydrofolate <=> NAD + 5-Methyltetrahydrofolate  (cytosol)
   Genes: bbar:RHAL1_02630 or bcep:APZ15_04935

12. 5,10-methylenetetrahydrofolate reductase (FADH)-(NADP), EC 1.5.1.20
   NADPH + H+ + 5-10-Methylenetetrahydrofolate <=> NADP + 5-Methyltetrahydrofolate  (cytosol)
   Genes: bbar:RHAL1_02630 or bcep:APZ15_04935

13. 5-Formyltetrahydrofolate Cyclo-Ligase, EC 6.3.3.2
   5-Formyltetrahydrofolate + ATP => ADP + Phosphate + 5-10-Methenyltetrahydrofolate  (cytosol)
   Genes: bcep:APZ15_03080 or thef:E1B22_06155

14. RXN-6321, EC 2.1.2.10
   H+ + 5-Formyltetrahydrofolate => H2O + 5-10-Methenyltetrahydrofolate  (cytosol)
   Genes: bcep:APZ15_04670 or bte:BTH_I3255 or age:AA314_08926 or lne:FZC33_26180

Genes: bcep:APZ15_09115, this:HZT40_08735, nml:Namu_2811, sclo:SCLO_1018390, bcep:APZ15_16950, bcep:APZ15_00465, edu:LIU_07020, bcep:APZ15_14260, tmr:Tmar_0918, bcep:APZ15_03550, thep:DYI95_004580, chg:AXF12_06440, bbar:RHAL1_02630, bcep:APZ15_04935, bcep:APZ15_03080, thef:E1B22_06155, bcep:APZ15_04670, bte:BTH_I3255, age:AA314_08926, lne:FZC33_26180, bcep:APZ15_15945

Subsystem: One carbon pool by folate